One subsystem of KBase model GCF_000276685.1, a genome-scale metabolic model of Taylorella equigenitalis ATCC 35865: 8 reactions and 5 genes.
The model file names no subsystems; reactions are grouped by the subsystem or pathway that their identifiers have in BiGG, VMH, KEGG or MetaCyc, so a group may be only a fragment of its pathway.

reaction | equation | compartment | EC | gene rule | PMID
rxn03012 | L-2-Amino-6-oxopimelate -> H2O + H+ + tetrahydrodipicolinate | cytosol | 3.5.99.- | - | -
Succinyl-CoA:2,3,4,5-tetrahydropyridine-2,6-dicarboxylate N-succinyltransferase | CoA + N-Succinyl-L-2-amino-6-oxopimelate -> H2O + Succinyl-CoA + tetrahydrodipicolinate | cytosol | 2.3.1.117 | KUI_RS04300 | -
N-Succinyl-LL-2,6-diaminoheptanedioate amidohydrolase | H2O + N-Succinyl-L-2,6-diaminopimelate <-> Succinate + LL-2,6-Diaminopimelate | cytosol | 3.5.1.18 | KUI_RS04305 | -
LL-2,6-Diaminoheptanedioate 2-epimerase | LL-2,6-Diaminopimelate <-> meso-2,6-Diaminopimelate | cytosol | 5.1.1.7 | KUI_RS00885 | -
UDP-N-acetylmuramoyl-L-alanyl-D-glutamate:(L)-meso-2,6-diaminoheptanedioate gamma-ligase (ADP-forming) | ATP + meso-2,6-Diaminopimelate + UDP-N-acetylmuramoyl-L-alanyl-D-glutamate -> ADP + Phosphate + H+ + UDP-N-acetylmuramoyl-L-alanyl-D-gamma-glutamyl-meso-2-6-diaminopimelate | cytosol | 6.3.2.13 | KUI_RS06490 | -
UDP-N-acetylmuramoyl-L-alanyl-D-glutamyl-meso-2,6-diaminoheptanedioate:D-alanyl-D-alanine ligase(ADP-forming) | ATP + Ala-Ala + UDP-N-acetylmuramoyl-L-alanyl-D-gamma-glutamyl-meso-2-6-diaminopimelate -> ADP + Phosphate + H+ + UDP-N-acetylmuramoyl-L-alanyl-D-glutamyl-6-carboxy-L-lysyl-D-alanyl- D-alanine | cytosol | 6.3.2.10, 6.3.2.15 | - | -
meso-2,6-diaminoheptanedioate carboxy-lyase (L-lysine-forming) | H+ + meso-2,6-Diaminopimelate -> CO2 + L-Lysine | cytosol | 4.1.1.20 | KUI_RS07460 | -
2,3,4,5-Tetrahydrodipicolinate:NADP+ oxidoreductase | NADPH + H+ + Dihydrodipicolinate -> NADP + tetrahydrodipicolinate | cytosol | 1.3.1.26 | - | -

Subsystem: Lysine biosynthesis